Spodoptera littoralis pheromone biosynthesis in an organism or community that the file does not name
Subsystem of filtered-Reactions.tbl (DriesClose/Validation-PaRMMoSaHN), a genome-scale metabolic model of an organism or community that the file does not name. It holds 12 reactions and 1 gene.

reaction | equation | compartment | EC | gene rule | PMID
(S)-3-Hydroxyhexadecanoyl-CoA:NAD+ oxidoreductase | NAD + (S)-3-Hydroxyhexadecanoyl-CoA <-> H+ + NADH + 3-Oxopalmitoyl-CoA | cytosol | 1.1.1.35 | OCPOBL_18975 | -
(S)-3-Hydroxydodecanoyl-CoA:NAD+ oxidoreductase | NAD + (S)-3-Hydroxydodecanoyl-CoA <-> H+ + NADH + 3-Oxododecanoyl-CoA | cytosol | 1.1.1.35 | OCPOBL_18975 | -
(S)-Hydroxydecanoyl-CoA:NAD+ oxidoreductase | NAD + (S)-Hydroxydecanoyl-CoA <-> H+ + NADH + 3-Oxodecanoyl-CoA | cytosol | 1.1.1.35 | OCPOBL_18975 | -
(S)-Hydroxyoctanoyl-CoA:NAD+ oxidoreductase | NAD + (S)-Hydroxyoctanoyl-CoA <-> H+ + NADH + 3-Oxooctanoyl-CoA | cytosol | 1.1.1.35 | OCPOBL_18975 | -
(S)-Hydroxyhexanoyl-CoA:NAD+ oxidoreductase | NAD + (S)-Hydroxyhexanoyl-CoA <-> H+ + NADH + 3-Oxohexanoyl-CoA | cytosol | 1.1.1.35 | OCPOBL_18975 | -
(3S)-3-Hydroxyacyl-CoA:NAD+ oxidoreductase | NAD + (S)-3-Hydroxyacyl-CoA <-> H+ + NADH + 3-Oxoacyl-CoA | cytosol | 1.1.1.35 | OCPOBL_18975 | -
(S)-3-Hydroxytetradecanoyl-CoA:NAD+ oxidoreductase | H+ + NADH + 3-Oxotetradecanoyl-CoA -> NAD + (S)-3-Hydroxytetradecanoyl-CoA | cytosol | 1.1.1.35 | OCPOBL_18975 | -
rxn07680 | NAD + 3-Hydroxy-OPC8-CoA <-> H+ + NADH + 3-Oxo-OPC8-CoA | cytosol | 1.1.1.35 | OCPOBL_18975 | -
rxn07684 | NAD + 3-Hydroxy-OPC6-CoA <-> H+ + NADH + 3-Oxo-OPC6-CoA | cytosol | 1.1.1.35 | OCPOBL_18975 | -
rxn07688 | NAD + 3-Hydroxy-OPC4-CoA <-> H+ + NADH + 3-Oxo-OPC4-CoA | cytosol | 1.1.1.35 | OCPOBL_18975 | -
rxn07726 | NAD + (6Z,9Z,12Z,15Z,18Z,21Z)-3-Hydroxytetracosahexa-6,9,12,15,18,21- enoyl-CoA <-> H+ + NADH + (6Z,9Z,12Z,15Z,18Z,21Z)-3-Oxotetracosahexa-6,9,12,15,18,21-enoyl-CoA | cytosol | 1.1.1.35, 1.1.1.211 | OCPOBL_18975 | -
rxn07742 | NAD + (6Z,9Z,12Z,15Z,18Z)-3-Hydroxytetracosapenta-6,9,12,15,18-enoyl-CoA <-> H+ + NADH + (6Z,9Z,12Z,15Z,18Z)-3-Oxotetracosapenta-6,9,12,15,18-enoyl-CoA | cytosol | 1.1.1.35, 1.1.1.211 | OCPOBL_18975 | -